# Cardiolipin Biosynthesis CL(20:5(5Z,8Z,11Z,14Z,17Z)/18:0/22:5(7Z,10Z,13Z,16Z,19Z)/20:5(5Z,8Z,11Z,14Z,17Z)) (SMP0695255)

Organism: Rattus norvegicus
Category: Metabolite Pathway / Metabolic

## Summary
Cardiolipin (CL) is an important component of the inner mitochondrial membrane where it constitutes about 20% of the total lipid composition. It is essential for the optimal function of numerous enzymes that are involved in mitochondrial energy metabolism (Wikipedia). Cardiolipin biosynthesis occurs mainly in the mitochondria, but there also exists an alternative synthesis route for CDP-diacylglycerol that takes place in the endoplasmic reticulum. This second route may supplement this pathway. All membrane-localized enzymes are coloured dark green in the image. First, dihydroxyacetone phosphate (or glycerone phosphate) from glycolysis is used by the cytosolic enzyme glycerol-3-phosphate dehydrogenase [NAD(+)] to synthesize sn-glycerol 3-phosphate. Second, the mitochondrial outer membrane enzyme glycerol-3-phosphate acyltransferase esterifies an acyl-group to the sn-1 position of sn-glycerol 3-phosphate to form 1-acyl-sn-glycerol 3-phosphate (lysophosphatidic acid or LPA). Third, the enzyme 1-acyl-sn-glycerol-3-phosphate acyltransferase converts LPA into phosphatidic acid (PA or 1,2-diacyl-sn-glycerol 3-phosphate) by esterifying an acyl-group to the sn-2 position of the glycerol backbone. PA is then transferred to the inner mitochondrial membrane to continue cardiolipin synthesis. Fourth, magnesium-dependent phosphatidate cytidylyltransferase catalyzes the conversion of PA into CDP-diacylglycerol. Fifth, CDP-diacylglycerol--glycerol-3-phosphate 3-phosphatidyltransferase synthesizes phosphatidylglycerophosphate (PGP). Sixth, phosphatidylglycerophosphatase and protein-tyrosine phosphatase dephosphorylates PGP to form phosphatidylglycerol (PG). Last, cardiolipin synthase catalyzes the synthesis of cardiolipin by transferring a phosphatidyl group from a second CDP-diacylglycerol to PG. It requires a divalent metal cation cofactor.

## References
PMID 15057822, PMID 22673903, PMID 15489334, PMID 15632090